# Biosynthesis of secondary metabolites - Chitinophaga agri (part 2 of 3)
KEGG pathway chih01110
Organism: Chitinophaga agri (Prokaryotes > Bacteria > Bacteroidota > Chitinophaga)
Projected from a reference pathway through KEGG orthologs, so not all of it need apply to this organism.

## Shikimate pathway, phosphoenolpyruvate + erythrose-4P => chorismate (module M00022, partly present)
7. 5-O-(1-Carboxyvinyl)-3-phosphoshikimate <=> Chorismate. 5-O-(1-Carboxyvinyl)-3-phosphoshikimate <=> Chorismate + Orthophosphate (R01714, EC 4.2.3.5). Catalysed by chorismate synthase: GWR21_25130.

## Glyoxylate cycle (module M00012, partly present)
1. Acetyl-CoA + Oxaloacetate <=> Citrate. Citrate + CoA <=> Acetyl-CoA + H2O + Oxaloacetate (R00351, EC 2.3.3.1). Catalysed by citrate synthase: GWR21_13910.
2. Citrate <=> cis-Aconitate. Citrate <=> cis-Aconitate + H2O (R01325, EC 4.2.1.3). Catalysed by aconitate hydratase 2 / 2-methylisocitrate dehydratase: GWR21_25765; aconitate hydratase A / 2-methylisocitrate dehydratase: GWR21_25530.
3. cis-Aconitate <=> Isocitrate. Isocitrate <=> cis-Aconitate + H2O (R01900, EC 4.2.1.3). Catalysed by aconitate hydratase 2 / 2-methylisocitrate dehydratase: GWR21_25765; aconitate hydratase A / 2-methylisocitrate dehydratase: GWR21_25530.
4. Isocitrate <=> Glyoxylate. Reaction R00479. No gene is listed for this step.
5. Acetyl-CoA + Glyoxylate => (S)-Malate. Reaction R00472 or R00473 then R10612. No gene is listed for this step.
6. (S)-Malate <=> Oxaloacetate. (S)-Malate + NAD+ <=> Oxaloacetate + NADH + H+ (R00342, EC 1.1.1.37). Catalysed by malate dehydrogenase: mdh (GWR21_23690).

## Pantothenate biosynthesis, valine/L-aspartate => pantothenate (module M00119, partly present)
1. L-Valine <=> 3-Methyl-2-oxobutanoic acid. Reaction R01214 (GWR21_14130, GWR21_23430, GWR21_25010), as in step 5 of module M00019.
2. 3-Methyl-2-oxobutanoic acid <=> 2-Dehydropantoate. 5,10-Methylenetetrahydrofolate + 3-Methyl-2-oxobutanoic acid + H2O <=> Tetrahydrofolate + 2-Dehydropantoate (R01226, EC 2.1.2.11). Catalysed by 3-methyl-2-oxobutanoate hydroxymethyltransferase: panB (GWR21_05050).
3. 2-Dehydropantoate <=> (R)-Pantoate. Reaction R02472. No gene is listed for this step.
4. New starting compound: L-Aspartate <=> beta-Alanine. L-Aspartate <=> beta-Alanine + CO2 (R00489, EC 4.1.1.11). Catalysed by aspartate 1-decarboxylase: GWR21_05030.
5. (R)-Pantoate + beta-Alanine <=> Pantothenate. ATP + (R)-Pantoate + beta-Alanine <=> AMP + Diphosphate + Pantothenate (R02473, EC 6.3.2.1). Catalysed by pantoate--beta-alanine ligase: GWR21_05025.

## Ornithine-ammonia cycle (module M00978, partly present)
1. Ammonia <=> L-Glutamine. ATP + L-Glutamate + Ammonia <=> ADP + Orthophosphate + L-Glutamine (R00253, EC 6.3.1.2). Catalysed by glutamine synthetase: GWR21_15445, GWR21_23720.
2. L-Glutamine <=> Carbamoyl phosphate. 2 ATP + L-Glutamine + HCO3- + H2O <=> 2 ADP + Orthophosphate + L-Glutamate + Carbamoyl phosphate (R00575, EC 6.3.5.5). Catalysed by carbamoyl-phosphate synthase large subunit: carB (GWR21_20190); carbamoyl-phosphate synthase small subunit: carA (GWR21_23635).
3. Carbamoyl phosphate <=> L-Citrulline. Reaction R01398. No gene is listed for this step.
4. L-Citrulline <=> N-(L-Arginino)succinate. ATP + L-Citrulline + L-Aspartate <=> AMP + Diphosphate + N-(L-Arginino)succinate (R01954, EC 6.3.4.5). Catalysed by argininosuccinate synthase: GWR21_12230.
5. N-(L-Arginino)succinate <=> L-Arginine. N-(L-Arginino)succinate <=> Fumarate + L-Arginine (R01086, EC 4.3.2.1). Catalysed by argininosuccinate lyase: argH (GWR21_12200).
6. L-Arginine <=> CO2 + Ammonia. Reaction R13308. No gene is listed for this step.

## Phenylalanine biosynthesis, chorismate => phenylpyruvate => phenylalanine (module M00024, partly present)
1. Chorismate <=> Prephenate (R01715, EC 5.4.99.5). Catalysed by chorismate mutase: GWR21_25115.
2. Prephenate <=> Phenylpyruvate. Prephenate <=> Phenylpyruvate + H2O + CO2 (R01373, EC 4.2.1.51). Catalysed by prephenate dehydratase: GWR21_25100.
3. Phenylpyruvate <=> L-Phenylalanine. L-Phenylalanine + 2-Oxoglutarate <=> Phenylpyruvate + L-Glutamate (R00694, EC 2.6.1.1, 2.6.1.9). Catalysed by aspartate aminotransferase: GWR21_11025, GWR21_18705, GWR21_23640; histidinol-phosphate aminotransferase: GWR21_16265, hisC.

## Lutein biosynthesis, plants, lycopene => lutein (module M01040, partly present)
1. Lycopene <=> delta-Carotene. Reaction R06963. No gene is listed for this step.
2. delta-Carotene <=> alpha-Carotene (R06962, EC 5.5.1.19). Catalysed by lycopene beta-cyclase: GWR21_00325.
3. alpha-Carotene <=> Zeinoxanthin. alpha-Carotene + 2 Reduced ferredoxin + H+ + Oxygen <=> Zeinoxanthin + 2 Oxidized ferredoxin + H2O (R07530, EC 1.14.15.24). Catalysed by beta-carotene 3-hydroxylase: GWR21_08620.
4. Zeinoxanthin <=> Lutein. Reaction R07531. No gene is listed for this step.

## Further reactions
3-Oxo-OPC8-CoA <=> OPC6-CoA. OPC6-CoA + Acetyl-CoA <=> CoA + 3-Oxo-OPC8-CoA (R07891, EC 2.3.1.16). Catalysed by acetyl-CoA acyltransferase: GWR21_14770.
3-Oxo-OPC6-CoA <=> OPC4-CoA. OPC4-CoA + Acetyl-CoA <=> CoA + 3-Oxo-OPC6-CoA (R07895, EC 2.3.1.16). Catalysed by acetyl-CoA acyltransferase: GWR21_14770.
3-Oxo-OPC4-CoA <=> (+)-7-Isojasmonic acid CoA. (+)-7-Isojasmonic acid CoA + Acetyl-CoA <=> CoA + 3-Oxo-OPC4-CoA (R07899, EC 2.3.1.16). Catalysed by acetyl-CoA acyltransferase: GWR21_14770.
Acetyl-CoA <=> Acetoacetyl-CoA. 2 Acetyl-CoA <=> CoA + Acetoacetyl-CoA (R00238, EC 2.3.1.16, 2.3.1.9). Catalysed by acetyl-CoA C-acetyltransferase: GWR21_11715; acetyl-CoA acyltransferase: GWR21_14770.
trans-Anhydromevalonate 5-phosphate <=> Isopentenyl phosphate. trans-Anhydromevalonate 5-phosphate <=> Isopentenyl phosphate + CO2 (R12895, EC 4.1.1.126). Catalysed by flavin prenyltransferase: GWR21_26975.
1,4-Dihydroxy-2-naphthoyl-CoA <=> 1,4-Dihydroxy-2-naphthoate. 1,4-Dihydroxy-2-naphthoyl-CoA + H2O <=> 1,4-Dihydroxy-2-naphthoate + CoA (R07262, EC 3.1.2.28). Catalysed by 1,4-dihydroxy-2-naphthoyl-CoA hydrolase: GWR21_10890.
2-Phosphoglycolate <=> Glycolate. 2-Phosphoglycolate + H2O <=> Glycolate + Orthophosphate (R01334, EC 3.1.3.18). Catalysed by phosphoglycolate phosphatase: GWR21_28900.
Hydrogen peroxide <=> Oxygen. 2 Hydrogen peroxide <=> Oxygen + 2 H2O (R00009, EC 1.11.1.6). Catalysed by catalase: GWR21_27190, GWR21_27545.
Glycine <=> L-Serine. 5,10-Methylenetetrahydrofolate + Glycine + H2O <=> Tetrahydrofolate + L-Serine (R00945, EC 2.1.2.1). Catalysed by glycine hydroxymethyltransferase: GWR21_15825.
Hydroxypyruvate <=> D-Glycerate. D-Glycerate + NAD+ <=> Hydroxypyruvate + NADH + H+ (R01388, EC 1.1.1.26). Catalysed by glyoxylate reductase: GWR21_13260.
Glycine <=> Ammonia. Glycine + Tetrahydrofolate + NAD+ <=> 5,10-Methylenetetrahydrofolate + Ammonia + CO2 + NADH + H+ (R01221, EC 1.4.1.27). Catalysed by glycine cleavage system P protein (glycine dehydrogenase): gcvP (GWR21_25155); dihydrolipoyl dehydrogenase: lpdA (GWR21_11055); glycine cleavage system T protein (aminomethyltransferase): gcvT (GWR21_18640); glycine cleavage system H protein: gcvH (GWR21_17830).
Demethylmenaquinol <=> Menaquinol. Demethylmenaquinol + S-Adenosyl-L-methionine <=> Menaquinol + S-Adenosyl-L-homocysteine (R09736, EC 2.1.1.163). Catalysed by demethylmenaquinone methyltransferase / 2-methoxy-6-polyprenyl-1,4-benzoquinol methylase: ubiE (GWR21_14705).
4-Hydroxybenzoate + all-trans-Polyprenyl diphosphate <=> 4-Hydroxy-3-polyprenylbenzoate. all-trans-Polyprenyl diphosphate + 4-Hydroxybenzoate <=> 4-Hydroxy-3-polyprenylbenzoate + Diphosphate (R05000, EC 2.5.1.39). Catalysed by 4-hydroxybenzoate polyprenyltransferase: ubiA (GWR21_24925).
4-Hydroxy-3-polyprenylbenzoate <=> 2-Polyprenylphenol. 2-Polyprenylphenol + CO2 <=> 4-Hydroxy-3-polyprenylbenzoate (R04985, EC 4.1.1.98). Catalysed by 4-hydroxy-3-polyprenylbenzoate decarboxylase: GWR21_06700; flavin prenyltransferase: GWR21_26975.
2-Methoxy-6-all-trans-polyprenyl-1,4-benzoquinol <=> 5-Methoxy-2-methyl-3-(all-trans-polyprenyl)benzene-1,4-diol. S-Adenosyl-L-methionine + 2-Methoxy-6-all-trans-polyprenyl-1,4-benzoquinol <=> S-Adenosyl-L-homocysteine + 5-Methoxy-2-methyl-3-(all-trans-polyprenyl)benzene-1,4-diol (R09737, EC 2.1.1.201). Catalysed by demethylmenaquinone methyltransferase / 2-methoxy-6-polyprenyl-1,4-benzoquinol methylase: ubiE.
3,4-Dihydroxy-L-phenylalanine <=> 4,5-seco-Dopa. 3,4-Dihydroxy-L-phenylalanine + Oxygen <=> 4,5-seco-Dopa (R08836, EC 1.13.11.-). Catalysed by 4,5-DOPA dioxygenase extradiol: ygiD (GWR21_02690).
D-Fructose 6-phosphate <=> D-Mannose 6-phosphate. D-Mannose 6-phosphate <=> D-Fructose 6-phosphate (R00772, EC 5.3.1.8). Catalysed by mannose-6-phosphate isomerase: manA (GWR21_03550).
D-Mannose 6-phosphate <=> D-Mannose 1-phosphate (R01818, EC 5.4.2.8). Catalysed by phosphomannomutase: glmM (GWR21_24645).
D-Mannose 1-phosphate <=> GDP-mannose. GTP + D-Mannose 1-phosphate <=> Diphosphate + GDP-mannose (R00885, EC 2.7.7.13). Catalysed by mannose-1-phosphate guanylyltransferase: GWR21_19460, GWR21_27055.
Anthraniloyl-CoA <=> 2-Methylquinolin-4-ol. Anthraniloyl-CoA + 2 Malonyl-CoA <=> 2-Methylquinolin-4-ol + 3 CO2 + 3 CoA (R12049, EC 2.3.1.-). Catalysed by acyl carrier protein: GWR21_13570, GWR21_17470, GWR21_24690, GWR21_24735, GWR21_30995.
Indoleglycerol phosphate <=> Indole. Indoleglycerol phosphate <=> Indole + D-Glyceraldehyde 3-phosphate (R02340, EC 4.2.1.20). Catalysed by tryptophan synthase alpha chain: GWR21_24550; tryptophan synthase beta chain: trpB.
L-Methionine <=> S-Adenosyl-L-methionine. Orthophosphate + Diphosphate + S-Adenosyl-L-methionine <=> ATP + L-Methionine + H2O (R00177, EC 2.5.1.6). Catalysed by S-adenosylmethionine synthetase: GWR21_05015.
L-Serine <=> O-Acetyl-L-serine. L-Serine + Acetyl-CoA <=> O-Acetyl-L-serine + CoA (R00586, EC 2.3.1.30). Catalysed by serine O-acetyltransferase: GWR21_11695.
Canthaxanthin <=> Phoenicoxanthin. Canthaxanthin + 2 Reduced ferredoxin + H+ + Oxygen <=> Phoenicoxanthin + 2 Oxidized ferredoxin + H2O (R07568, EC 1.14.15.24). Catalysed by beta-carotene 3-hydroxylase: GWR21_08620.
Phoenicoxanthin <=> Astaxanthin. Phoenicoxanthin + 2 Reduced ferredoxin + H+ + Oxygen <=> Astaxanthin + 2 Oxidized ferredoxin + H2O (R07572, EC 1.14.15.24). Catalysed by beta-carotene 3-hydroxylase: GWR21_08620.
L-Arogenate <=> L-Phenylalanine. L-Arogenate <=> L-Phenylalanine + H2O + CO2 (R00691, EC 4.2.1.51). Catalysed by prephenate dehydratase: GWR21_25100.
Cadaverine => N-Hydroxycadaverine. Cadaverine + FADH2 + Oxygen <=> N-Hydroxycadaverine + FAD + H2O (R13598, EC 1.14.13.-). Catalysed by putrescine/cadaverine/1,3-diaminopropane N-hydroxylase: GWR21_13065.
4,4'-Diaponeurosporenic acid <=> Glucosyl-4,4'-diaponeurosporenoate (R07655, EC 2.4.1.-). Catalysed by 4,4'-diaponeurosporenoate glycosyltransferase: GWR21_20765.
L-Histidine => Hercynine. L-Histidine + 3 S-Adenosyl-L-methionine + H+ <=> Hercynine + 3 S-Adenosyl-L-homocysteine (R01169, EC 2.1.1.44). Catalysed by L-histidine Nalpha-methyltransferase: GWR21_00275.
trans,trans-Farnesyl diphosphate <=> di-trans,poly-cis-Undecaprenyl diphosphate. trans,trans-Farnesyl diphosphate + 8 Isopentenyl diphosphate <=> di-trans,poly-cis-Undecaprenyl diphosphate + 8 Diphosphate (R06447, EC 2.5.1.31). Catalysed by undecaprenyl diphosphate synthase: GWR21_20835.
trans,trans-Farnesyl diphosphate <=> all-trans-Octaprenyl diphosphate. trans,trans-Farnesyl diphosphate + 5 Isopentenyl diphosphate <=> all-trans-Octaprenyl diphosphate + 5 Diphosphate (R09248, EC 2.5.1.90). Catalysed by octaprenyl-diphosphate synthase: GWR21_14255.
Acyl-carrier protein + Malonyl-CoA <=> Malonyl-[acyl-carrier protein]. Malonyl-CoA + Acyl-carrier protein <=> CoA + Malonyl-[acyl-carrier protein] (R01626, EC 2.3.1.39). Catalysed by [acyl-carrier-protein] S-malonyltransferase: fabD (GWR21_14095).
Acetyl-CoA <=> Malonyl-CoA. ATP + Acetyl-CoA + HCO3- <=> ADP + Orthophosphate + Malonyl-CoA (R00742, EC 6.4.1.2). Catalysed by acetyl-CoA carboxylase, biotin carboxylase subunit: accC (GWR21_23060), accC (GWR21_23710); acetyl-CoA carboxylase carboxyl transferase subunit alpha: GWR21_12635; acetyl-CoA carboxylase carboxyl transferase subunit beta: GWR21_05135; acetyl-CoA carboxylase biotin carboxyl carrier protein: accB (GWR21_23705).
Acetaldehyde <=> Acetate. Acetaldehyde + NAD+ + H2O <=> Acetate + NADH + H+ (R00710, EC 1.2.1.3). Catalysed by aldehyde dehydrogenase (NAD+): GWR21_01925, GWR21_17890.
Acetate <=> Acetyl-CoA. ATP + Acetate + CoA <=> AMP + Diphosphate + Acetyl-CoA (R00235, EC 6.2.1.1). Catalysed by acetyl-CoA synthetase: acs (GWR21_20150).
Propanoyl-CoA + Acetyl-CoA <=> 2-Methylacetoacetyl-CoA. Propanoyl-CoA + Acetyl-CoA <=> CoA + 2-Methylacetoacetyl-CoA (R00927, EC 2.3.1.16). Catalysed by acetyl-CoA acyltransferase: GWR21_14770.
cis-beta-D-Glucosyl-2-hydroxycinnamate <=> cis-2-Hydroxycinnamate. cis-beta-D-Glucosyl-2-hydroxycinnamate + H2O <=> cis-2-Hydroxycinnamate + D-Glucose (R04998, EC 3.2.1.21). Catalysed by beta-glucosidase: GWR21_17310, GWR21_23190, bglX (GWR21_24495); beta-glucosidase: GWR21_24605.
Acetaldehyde <=> Acetate. Acetaldehyde + NADP+ + H2O <=> Acetate + NADPH + H+ (R00711, EC 1.2.1.-). Catalysed by aldehyde dehydrogenase: GWR21_02850.
Malonyl-CoA <=> Dodecanoyl-[acyl-carrier protein]. Malonyl-CoA + Acetyl-CoA <=> Dodecanoyl-[acyl-carrier protein] (R11671). Catalysed by 3-oxoacyl-[acyl-carrier protein] reductase: GWR21_03140, GWR21_16455, GWR21_16460, fabG (GWR21_19915), GWR21_22775, fabG (GWR21_24680); enoyl-[acyl-carrier protein] reductase I: GWR21_13785; [acyl-carrier-protein] S-malonyltransferase: fabD.
L-Aspartate <=> Oxaloacetate. L-Aspartate + 2-Oxoglutarate <=> Oxaloacetate + L-Glutamate (R00355, EC 2.6.1.1). Catalysed by aspartate aminotransferase: GWR21_11025, GWR21_18705, GWR21_23640.
Oxaloacetate <=> Phosphoenolpyruvate. ATP + Oxaloacetate <=> ADP + Phosphoenolpyruvate + CO2 (R00341, EC 4.1.1.49). Catalysed by phosphoenolpyruvate carboxykinase (ATP): pckA (GWR21_13975).
Pyruvate <=> Phosphoenolpyruvate. ATP + Pyruvate + H2O <=> AMP + Phosphoenolpyruvate + Orthophosphate (R00199, EC 2.7.9.2). Catalysed by pyruvate, water dikinase: ppsA (GWR21_00670), ppsA (GWR21_16675).
Pyruvate <=> Phosphoenolpyruvate. ATP + Pyruvate <=> ADP + Phosphoenolpyruvate (R00200, EC 2.7.1.40). Catalysed by pyruvate kinase: pyk (GWR21_26865).
Pyruvate <=> Acetyl-CoA. Pyruvate + CoA + NAD+ <=> Acetyl-CoA + CO2 + NADH + H+ (R00209, EC 1.2.1.104). Catalysed by pyruvate dehydrogenase E1 component subunit alpha: pdhA (GWR21_07880); pyruvate dehydrogenase E1 component subunit beta: GWR21_11705; dihydrolipoyl dehydrogenase: lpdA; pyruvate dehydrogenase E2 component (dihydrolipoyllysine-residue acetyltransferase): GWR21_14665.
Pyruvate <=> Acetyl-CoA. 2 Reduced ferredoxin + Acetyl-CoA + CO2 + 2 H+ <=> 2 Oxidized ferredoxin + Pyruvate + CoA (R01196, EC 1.2.7.11). Catalysed by 2-oxoglutarate/2-oxoacid ferredoxin oxidoreductase subunit alpha: GWR21_21345; 2-oxoglutarate/2-oxoacid ferredoxin oxidoreductase subunit beta: GWR21_20720.
4-Coumarate <=> 4-Hydroxystyrene. 4-Coumarate <=> 4-Hydroxystyrene + CO2 (R02952, EC 4.1.1.102). Catalysed by flavin prenyltransferase: GWR21_26975.
Sinapyl alcohol <=> Syringyl lignin (R03919, EC 1.11.1.21). Catalysed by catalase-peroxidase: katG (GWR21_02070).
Dopamine <=> 3,4-Dihydroxyphenylacetaldehyde. Dopamine + H2O + Oxygen <=> 3,4-Dihydroxyphenylacetaldehyde + Ammonia + Hydrogen peroxide (R04300, EC 1.4.3.4). Catalysed by monoamine oxidase: GWR21_16270.
L-Tyrosine <=> 3-(4-Hydroxyphenyl)pyruvate. L-Tyrosine + 2-Oxoglutarate <=> 3-(4-Hydroxyphenyl)pyruvate + L-Glutamate (R00734, EC 2.6.1.1, 2.6.1.9). Catalysed by aspartate aminotransferase: GWR21_11025, GWR21_18705, GWR21_23640; histidinol-phosphate aminotransferase: GWR21_16265, hisC.
Coniferyl alcohol <=> Guaiacyl lignin (R02596, EC 1.11.1.21). Catalysed by catalase-peroxidase: katG.
4-Coumaryl alcohol <=> p-Hydroxyphenyl lignin (R04007, EC 1.11.1.21). Catalysed by catalase-peroxidase: katG.
all-trans-Neurosporene <=> beta-Zeacarotene (R04801, EC 5.5.1.19). Catalysed by lycopene beta-cyclase: GWR21_00325.
Dimethylallyl diphosphate <=> tRNA containing 6-isopentenyladenosine. Dimethylallyl diphosphate + tRNA adenine <=> Diphosphate + tRNA containing 6-isopentenyladenosine (R01122, EC 2.5.1.75). Catalysed by tRNA dimethylallyltransferase: miaA (GWR21_09975).
Dimethylallyl diphosphate <=> 1-Hydroxy-2-methyl-2-butenyl 4-diphosphate. Dimethylallyl diphosphate + 2 Oxidized ferredoxin + H2O <=> 1-Hydroxy-2-methyl-2-butenyl 4-diphosphate + 2 Reduced ferredoxin + 2 H+ (R08210, EC 1.17.7.4). Catalysed by 4-hydroxy-3-methylbut-2-en-1-yl diphosphate reductase: GWR21_12580.
Chorismate <=> 3-[(1-Carboxyvinyl)oxy]benzoate. Chorismate <=> 3-[(1-Carboxyvinyl)oxy]benzoate + H2O (R10666, EC 4.2.1.151). Catalysed by chorismate dehydratase: GWR21_03565.
3-[(1-Carboxyvinyl)oxy]benzoate <=> 6-Amino-6-deoxyfutalosine. S-Adenosyl-L-methionine + 3-[(1-Carboxyvinyl)oxy]benzoate + H2O <=> 6-Amino-6-deoxyfutalosine + L-Methionine + HCO3- (R10667, EC 2.5.1.120). Catalysed by aminodeoxyfutalosine synthase: mqnE (GWR21_01295).
Dehypoxanthine futalosine <=> Cyclic dehypoxanthine futalosine. Dehypoxanthine futalosine + S-Adenosyl-L-methionine <=> Cyclic dehypoxanthine futalosine + 5'-Deoxyadenosine + L-Methionine (R08588, EC 1.21.98.1). Catalysed by cyclic dehypoxanthinyl futalosine synthase: mqnC (GWR21_19120).
Cyclic dehypoxanthine futalosine <=> 1,4-Dihydroxy-6-naphthoate. Cyclic dehypoxanthine futalosine <=> 1,4-Dihydroxy-6-naphthoate + Glycerone (R08589, EC 4.1.99.29). Catalysed by 5,8-dihydroxy-2-naphthoate synthase: GWR21_14120.
Menaquinone <=> Menaquinol. Menaquinone + H+ + NADH <=> Menaquinol + NAD+ (R02964, EC 1.6.5.2). Catalysed by NAD(P)H dehydrogenase (quinone): wrbA (GWR21_29775); NAD(P)H dehydrogenase (quinone): GWR21_05870, GWR21_18825.
6-Amino-6-deoxyfutalosine <=> Futalosine. 6-Amino-6-deoxyfutalosine + H2O <=> Futalosine + Ammonia (R10695, EC 3.5.4.40). Catalysed by aminodeoxyfutalosine deaminase: GWR21_17855.
Futalosine <=> Dehypoxanthine futalosine. Futalosine + H2O <=> Dehypoxanthine futalosine + Hypoxanthine (R08587, EC 3.2.2.26). Catalysed by futalosine hydrolase: mqnB (GWR21_14115).
Phylloquinol <=> Phylloquinone. Phylloquinone + NADH + H+ <=> Phylloquinol + NAD+ (R03816, EC 1.6.5.2). Catalysed by NAD(P)H dehydrogenase (quinone): wrbA; NAD(P)H dehydrogenase (quinone): GWR21_05870, GWR21_18825.
2-Oxoglutarate <=> Succinyl-CoA. 2 Reduced ferredoxin + Succinyl-CoA + CO2 + 2 H+ <=> 2 Oxidized ferredoxin + 2-Oxoglutarate + CoA (R01197, EC 1.2.7.11, 1.2.7.3). Catalysed by 2-oxoglutarate/2-oxoacid ferredoxin oxidoreductase subunit alpha: GWR21_21345; 2-oxoglutarate/2-oxoacid ferredoxin oxidoreductase subunit beta: GWR21_20720.
2-Oxoglutarate <=> Succinyl-CoA. 2-Oxoglutarate + CoA + NAD+ <=> Succinyl-CoA + CO2 + NADH + H+ (R08549, EC 1.2.1.105). Catalysed by 2-oxoglutarate dehydrogenase E1 component: GWR21_13545; dihydrolipoyl dehydrogenase: lpdA; 2-oxoglutarate dehydrogenase E2 component (dihydrolipoamide succinyltransferase): odhB (GWR21_13540), GWR21_26915.
L-Glutamate <=> 2-Oxoglutarate. 2 L-Glutamate + NADP+ <=> L-Glutamine + 2-Oxoglutarate + NADPH + H+ (R00114, EC 1.4.1.13). Catalysed by glutamate synthase (NADPH) large chain: gltB (GWR21_19270); glutamate synthase (NADPH) small chain: GWR21_19275.
L-Glutamate <=> L-Glutamyl 5-phosphate. ATP + L-Glutamate <=> ADP + L-Glutamyl 5-phosphate (R00239, EC 2.7.2.11). Catalysed by glutamate 5-kinase: proB (GWR21_13430).
N-Acetyl-L-glutamate <=> N-Acetyl-L-glutamate 5-phosphate. ATP + N-Acetyl-L-glutamate <=> ADP + N-Acetyl-L-glutamate 5-phosphate (R02649, EC 2.7.2.8). Catalysed by acetylglutamate kinase: argB (GWR21_12210).
Links L-2,4-Diaminobutanoate and 1,3-Diaminopropane. L-2,4-Diaminobutanoate <=> 1,3-Diaminopropane + CO2 (R07650, EC 4.1.1.86). Catalysed by L-2,4-diaminobutyrate decarboxylase: GWR21_13090.
Uroporphyrinogen I <=> Coproporphyrinogen I. Uroporphyrinogen I <=> Coproporphyrinogen I + 4 CO2 (R04972, EC 4.1.1.37). Catalysed by uroporphyrinogen decarboxylase: hemE.
Coproporphyrinogen III <=> Coproporphyrin III. Coproporphyrinogen III + 3 Oxygen <=> Coproporphyrin III + 3 Hydrogen peroxide (R04178, EC 1.3.3.15). Catalysed by protoporphyrinogen/coproporphyrinogen III oxidase: hemG.
Protoporphyrin <=> Magnesium protoporphyrin. ATP + Protoporphyrin + Magnesium cation + H2O <=> ADP + Orthophosphate + Magnesium protoporphyrin + 2 H+ (R03877, EC 6.6.1.1). Catalysed by magnesium chelatase subunit I: GWR21_01475, GWR21_02550.
Heme <=> Heme O. Heme + H2O + trans,trans-Farnesyl diphosphate <=> Heme O + Diphosphate (R07411, EC 2.5.1.141). Catalysed by heme o synthase: cyoE (GWR21_18235).
Heme O <=> Heme A. Heme O + H2O + 2 Acceptor <=> Heme A + 2 Reduced acceptor (R07412, EC 1.17.99.9). Catalysed by heme a synthase: GWR21_19770.
3-Phospho-D-glycerate <=> 3-Phospho-D-glyceroyl phosphate. ATP + 3-Phospho-D-glycerate <=> ADP + 3-Phospho-D-glyceroyl phosphate (R01512, EC 2.7.2.3). Catalysed by phosphoglycerate kinase: GWR21_22380.
3-Phospho-D-glycerate <=> 3-Phosphonooxypyruvate. 3-Phospho-D-glycerate + NAD+ <=> 3-Phosphonooxypyruvate + NADH + H+ (R01513, EC 1.1.1.95). Catalysed by D-3-phosphoglycerate dehydrogenase / 2-oxoglutarate reductase: serA (GWR21_04735), GWR21_21750.
L-Serine <=> Pyruvate. L-Serine <=> Pyruvate + Ammonia (R00220, EC 4.3.1.17, 4.3.1.19). Catalysed by L-serine dehydratase: GWR21_10955; threonine dehydratase: ilvA (GWR21_25035).
O-Phospho-L-serine <=> 3-Phosphonooxypyruvate. O-Phospho-L-serine + 2-Oxoglutarate <=> 3-Phosphonooxypyruvate + L-Glutamate (R04173, EC 2.6.1.52). Catalysed by phosphoserine aminotransferase: serC (GWR21_21270).
L-Cystathionine <=> L-Cysteine. L-Cystathionine + H2O <=> L-Cysteine + Ammonia + 2-Oxobutanoate (R01001, EC 4.4.1.1). Catalysed by cystathionine gamma-lyase: GWR21_18100; cystathionine gamma-lyase / homocysteine desulfhydrase: GWR21_25265.
L-Cystathionine <=> L-Homocysteine. L-Cystathionine + H2O <=> L-Homocysteine + Ammonia + Pyruvate (R01286, EC 4.4.1.13). Catalysed by cysteine-S-conjugate beta-lyase: GWR21_03295.
L-Homocysteine <=> L-Methionine. 5-Methyltetrahydrofolate + L-Homocysteine <=> Tetrahydrofolate + L-Methionine (R00946, EC 2.1.1.13). Catalysed by 5-methyltetrahydrofolate--homocysteine methyltransferase: metH (GWR21_20020), GWR21_20025.
2-(2'-Methylthio)ethylmalic acid <=> 3-(2'-Methylthio)ethylmalic acid (R08620, EC 4.2.1.170). Catalysed by 3-isopropylmalate/(R)-2-methylmalate dehydratase large subunit: leuC.
2-Oxo-5-methylthiopentanoic acid <=> Homomethionine. 2-Oxo-5-methylthiopentanoic acid + L-Amino acid <=> Homomethionine + 2-Oxo acid (R08622, EC 2.6.1.-). Catalysed by branched-chain amino acid aminotransferase: GWR21_14130, GWR21_23430, GWR21_25010.
L-Homocysteine <=> L-Methionine. 5-Methyltetrahydropteroyltri-L-glutamate + L-Homocysteine <=> Tetrahydropteroyltri-L-glutamate + L-Methionine (R04405, EC 2.1.1.14). Catalysed by 5-methyltetrahydropteroyltriglutamate--homocysteine methyltransferase: metE (GWR21_11880).
D-Glycerate <=> 2-Phospho-D-glycerate. D-Glycerate + ATP <=> 2-Phospho-D-glycerate + ADP (R08572, EC 2.7.1.165). Catalysed by glycerate 2-kinase: GWR21_22975.
2-Phospho-D-glycerate <=> Phosphoenolpyruvate. 2-Phospho-D-glycerate <=> Phosphoenolpyruvate + H2O (R00658, EC 4.2.1.11). Catalysed by enolase 1/2/3: eno (GWR21_21385).
2-Phospho-D-glycerate <=> 3-Phospho-D-glycerate (R01518, EC 5.4.2.11, 5.4.2.12). Catalysed by 2,3-bisphosphoglycerate-independent phosphoglycerate mutase: GWR21_18015; 2,3-bisphosphoglycerate-dependent phosphoglycerate mutase: GWR21_29110.
Ammonia <=> L-Glutamine. L-Glutamine + H2O <=> L-Glutamate + Ammonia (R00256, EC 3.5.1.2, 6.3.5.5). Catalysed by carbamoyl-phosphate synthase large subunit: carB; carbamoyl-phosphate synthase small subunit: carA; phosphoribosylformylglycinamidine synthase subunit PurQ / glutaminase: purQ (GWR21_14440).
L-Proline <=> (S)-1-Pyrroline-5-carboxylate. L-Proline + NAD+ <=> (S)-1-Pyrroline-5-carboxylate + NADH + H+ (R01248, EC 1.5.1.2). Catalysed by pyrroline-5-carboxylate reductase: proC (GWR21_18900).
L-Proline <=> (S)-1-Pyrroline-5-carboxylate. L-Proline + NADP+ <=> (S)-1-Pyrroline-5-carboxylate + NADPH + H+ (R01251, EC 1.5.1.2). Catalysed by pyrroline-5-carboxylate reductase: proC.
L-Proline <=> (S)-1-Pyrroline-5-carboxylate. L-Proline + Quinone <=> (S)-1-Pyrroline-5-carboxylate + Hydroquinone (R01253, EC 1.5.5.2). Catalysed by proline dehydrogenase: GWR21_11760.
ATP + Glycerol <=> ADP + sn-Glycerol 3-phosphate (R00847, EC 2.7.1.30). Catalysed by glycerol kinase: glpK (GWR21_19250).
Links D-Glyceraldehyde and D-Glycerate. D-Glyceraldehyde + NAD+ + H2O <=> D-Glycerate + NADH + H+ (R01752, EC 1.2.1.3). Catalysed by aldehyde dehydrogenase (NAD+): GWR21_01925, GWR21_17890.
Links Triacylglycerol and 1,2-Diacyl-sn-glycerol. Triacylglycerol + H2O <=> 1,2-Diacyl-sn-glycerol + Fatty acid (R02250, EC 3.1.1.3). Catalysed by triacylglycerol lipase: GWR21_15175.
CDP-diacylglycerol <=> Phosphatidylserine. CDP-diacylglycerol + L-Serine <=> CMP + Phosphatidylserine (R01800, EC 2.7.8.8). Catalysed by CDP-diacylglycerol---serine O-phosphatidyltransferase: GWR21_13965.
Phosphatidylserine <=> Phosphatidylethanolamine. Phosphatidylserine <=> Phosphatidylethanolamine + CO2 (R02055, EC 4.1.1.65). Catalysed by phosphatidylserine decarboxylase: GWR21_18940.
Phosphatidate <=> CDP-diacylglycerol. CTP + Phosphatidate <=> Diphosphate + CDP-diacylglycerol (R01799, EC 2.7.7.41). Catalysed by phosphatidate cytidylyltransferase: GWR21_18935.
Phosphatidate <=> 1-Acyl-sn-glycerol 3-phosphate. Phosphatidate + CoA <=> 1-Acyl-sn-glycerol 3-phosphate + Acyl-CoA (R02241, EC 2.3.1.51). Catalysed by 1-acyl-sn-glycerol-3-phosphate acyltransferase: GWR21_12330.
Phosphatidylcholine <=> 1,2-Diacyl-sn-glycerol. Phosphatidylcholine + H2O <=> 1,2-Diacyl-sn-glycerol + Choline phosphate (R01312, EC 3.1.4.3). Catalysed by phospholipase C: GWR21_07280, GWR21_22155.
1,2-Diacyl-sn-glycerol <=> Phosphatidate. ATP + 1,2-Diacyl-sn-glycerol <=> ADP + Phosphatidate (R02240, EC 2.7.1.107). Catalysed by diacylglycerol kinase (ATP): GWR21_09335.
Phosphatidylethanolamine <=> 1,2-Diacyl-sn-glycerol. Phosphatidylethanolamine + H2O <=> 1,2-Diacyl-sn-glycerol + Ethanolamine phosphate (R02052, EC 3.1.4.3). Catalysed by phospholipase C: GWR21_07280, GWR21_22155.
